Transport in Homo sapiens (part 30 of 42)
Subsystem of ecHuman-isozyme (HanhanXioyoge/ECOMAP), a genome-scale metabolic model of Homo sapiens. It holds 8982 reactions and 651 genes.
The model file names no subsystems; reactions are grouped by the subsystem or pathway that their identifiers have in BiGG, VMH, KEGG or MetaCyc, so a group may be only a fragment of its pathway.

6672. Transport of Cholesterol Sulfate, Extracellular Space, within Lipoproteins (MAR11888)
   cholesterol-sulfate [cytosol] → cholesterol-sulfate [extracellular]

6673. Transport of 13-Cis-Retinoate (MAR11894)
   13-cis-retinoate [cytosol] ⇌ 13-cis-retinoate [extracellular]

6674. Transport of 9-Cis-Retinoate (MAR11896)
   9-cis-retinoate [cytosol] ⇌ 9-cis-retinoate [extracellular]

6675. Secretion of VLDL (MAR11898)
   Very Low Density Lipoprotein [cytosol] → Very Low Density Lipoprotein [extracellular]

6676. Secretion of Chylomicron (MAR11899)
   Chylomicron Lipoprotein [cytosol] → Chylomicron Lipoprotein [extracellular]

6677. 2, 5-Dihydroxybenzoate Diffusion, Cytosol (MAR11900)
   2,5-dihydroxybenzoate [cytosol] ⇌ 2,5-dihydroxybenzoate [extracellular]

6678. Formyl-N-Acetyl-5-Methoxykynurenamine Diffusion, Cytosol (MAR11903)
   formyl-N-acetyl-5-methoxykynurenamine [cytosol] ⇌ formyl-N-acetyl-5-methoxykynurenamine [extracellular]

6679. Peroxynitrite Diffusion, Cytosol (MAR11905)
   peroxynitrite [cytosol] ⇌ peroxynitrite [extracellular]

6680. Transport of HomocysteineThiolactone (MAR11913)
   homocysteine-thiolactone [cytosol] ⇌ homocysteine-thiolactone [extracellular]

6681. Transport (ATP-Dependent) into Extracellular Space (MAR11915)
   ATP [cytosol] + gamma-glutamyl-cysteine [cytosol] + H2O [cytosol] → ADP [cytosol] + gamma-glutamyl-cysteine [extracellular] + H+ [cytosol] + Pi [cytosol]

6682. Melatonin Diffusion, Cytosol (MAR11919)
   melatonin [cytosol] → melatonin [extracellular]

6683. 6-Hydroxymelatonin Diffusion, Cytosol (MAR11921)
   6-hydroxymelatonin [cytosol] → 6-hydroxymelatonin [extracellular]

6684. Assumed Passive Diffusion into Extracellular Space (MAR11924)
   picolinic acid [cytosol] ⇌ picolinic acid [extracellular]

6685. Assumed Passive Diffusion into Extracellular Space (MAR11928)
   uroporphyrin I [cytosol] ⇌ uroporphyrin I [extracellular]

6686. Assumed Passive Diffusion into Extracellular Space (MAR11931)
   porphobilinogen [cytosol] ⇌ porphobilinogen [extracellular]

6687. Assumed Passive Diffusion into Extracellular Space (MAR11935)
   propane-1,2-diol [cytosol] ⇌ propane-1,2-diol [extracellular]

6688. Assumed Passive Diffusion into Extracellular Space (MAR11937)
   S-adenosylmethioninamine [cytosol] ⇌ S-adenosylmethioninamine [extracellular]

6689. Assumed Passive Diffusion into Extracellular Space (MAR11939)
   L-xylulose [cytosol] ⇌ L-xylulose [extracellular]

6690. Assumed Passive Diffusion into Extracellular Space (MAR11941)
   D-xylulose [cytosol] ⇌ D-xylulose [extracellular]

6691. Assumed Passive Diffusion into Extracellular Space (MAR11943)
   D-gluconic acid [cytosol] ⇌ D-gluconic acid [extracellular]

6692. Assumed Passive Diffusion into Extracellular Space (MAR11944)
   malonic-dialdehyde [cytosol] ⇌ malonic-dialdehyde [extracellular]

6693. Assumed Passive Diffusion into Extracellular Space (MAR11946)
   Methanethiol [cytosol] ⇌ Methanethiol [extracellular]

6694. Assumed Passive Diffusion into Extracellular Space (MAR11950)
   imidazole-4-acetate [extracellular] ⇌ imidazole-4-acetate [cytosol]

6695. Passive Diffusion into Extracellular Space (MAR11958)
   sphinganine [extracellular] ⇌ sphinganine [cytosol]

6696. MAR08737
   sphinganine [cytosol] ⇌ sphinganine [endoplasmic reticulum]

6697. Sphinganine Intracellular Transport (MAR12100)
   sphinganine [cytosol] ⇌ sphinganine [nucleus]

6698. Sphinganine Intracellular Transport (MAR12101)
   sphinganine [cytosol] ⇌ sphinganine [Golgi apparatus]

6699. Assumed Passive Diffusion into Extracellular Space (MAR11963)
   2-arachidonoylglycerol [cytosol] ⇌ 2-arachidonoylglycerol [extracellular]

6700. Transport (ATP-Dependent) into Extracellular Space (MAR11968)
   12,13-hydroxyoctadec-9(z)-enoate [cytosol] + ATP [cytosol] + H2O [cytosol] → 12,13-hydroxyoctadec-9(z)-enoate [extracellular] + ADP [cytosol] + H+ [cytosol] + Pi [cytosol]

6701. Transport (ATP-Dependent) into Extracellular Space (MAR11970)
   9,10-hydroxyoctadec-12(Z)-enoate [cytosol] + ATP [cytosol] + H2O [cytosol] → 9,10-hydroxyoctadec-12(Z)-enoate [extracellular] + ADP [cytosol] + H+ [cytosol] + Pi [cytosol]

6702. Transport to Extracellular Space (MAR11973)
   fructose-1,6-bisphosphate [cytosol] ⇌ fructose-1,6-bisphosphate [extracellular]

6703. Transport of Cocaine (MAR11976)
   cocaine [extracellular] ⇌ cocaine [cytosol]

6704. Transport of Cocaine, Endoplasmic Reticulum (MAR11977)
   cocaine [cytosol] ⇌ cocaine [endoplasmic reticulum]

6705. Transport of 5-Amino-2-Oxopentanoic Acid, Peroxisome (MAR11980)
   5-amino-2-oxopentanoic acid [peroxisome] ⇌ 5-amino-2-oxopentanoic acid [cytosol]

6706. Transport of 5-Amino-2-Oxopentanoic Acid, Extracellular (MAR11979)
   5-amino-2-oxopentanoic acid [cytosol] ⇌ 5-amino-2-oxopentanoic acid [extracellular]

6707. Transport of Lanosterol, Endoplasmic Reticulum (MAR11981)
   lanosterol [endoplasmic reticulum] → lanosterol [cytosol]

6708. Transport of Lanosterol (MAR11972)
   lanosterol [cytosol] → lanosterol [extracellular]

6709. Transport of Apo B, Extracellular (MAR11986)
   apoB100 [cytosol] ⇌ apoB100 [extracellular]

6710. Transport of Apo C1, Extracellular (MAR11989)
   apoC1 [cytosol] ⇌ apoC1 [extracellular]

6711. Transport of Apo C2, Extracellular (MAR11992)
   apoC2 [cytosol] ⇌ apoC2 [extracellular]

6712. Transport of Apo C3, Extracellular (MAR11995)
   apoC3 [cytosol] ⇌ apoC3 [extracellular]

6713. Transport of Apo E, Extracellular (MAR11998)
   apoE [cytosol] ⇌ apoE [extracellular]

6714. Dopamine 4-0-Sulfate Transport (Diffusion) (MAR12006)
   Dopamine 4-O-Sulphate [cytosol] → Dopamine 4-O-Sulphate [extracellular]

6715. Dopamine 4-O-Glucuronide Transport (MAR12008), EC 3.6.3.44
   ATP [cytosol] + H2O [cytosol] + Dopamine-4-O-Glucuronide [cytosol] → ADP [cytosol] + H+ [cytosol] + Pi [cytosol] + Dopamine-4-O-Glucuronide [extracellular]
   Genes: ABCC1

6716. Dopamine 3-O-Glucuronide Transport (MAR12010), EC 3.6.3.44
   ATP [cytosol] + H2O [cytosol] + Dopamine-3-O-Glucuronide [cytosol] → ADP [cytosol] + H+ [cytosol] + Pi [cytosol] + Dopamine-3-O-Glucuronide [extracellular]
   Genes: ABCC1

6717. Transport of 5-S-Glutathionyl-L-Dopa (MAR12013_EXP_1), EC 3.6.3.44
   5-S-glutathionyl-L-dopa [cytosol] + ATP [cytosol] + H2O [cytosol] → 5-S-glutathionyl-L-dopa [extracellular] + ADP [cytosol] + H+ [cytosol] + Pi [cytosol]
   Genes: RALBP1

6718. Transport of 5-S-Glutathionyl-L-Dopa (MAR12013_EXP_2), EC 3.6.3.44
   5-S-glutathionyl-L-dopa [cytosol] + ATP [cytosol] + H2O [cytosol] → 5-S-glutathionyl-L-dopa [extracellular] + ADP [cytosol] + H+ [cytosol] + Pi [cytosol]
   Genes: ABCC1

6719. Transport of 5-S-Cysteinyldopa (MAR12016)
   5-S-cysteinyldopa [cytosol] ⇌ 5-S-cysteinyldopa [extracellular]

6720. Transport of 4-S-Glutathionyl-5, 6-Dihydroxyindoline (MAR12025)
   ATP [cytosol] + H2O [cytosol] + 4-S-Glutathionyl-5,6-Dihydroxyindoline [cytosol] → ADP [cytosol] + H+ [cytosol] + Pi [cytosol] + 4-S-Glutathionyl-5,6-Dihydroxyindoline [extracellular]

6721. Transport of 5-S-Cysteinyldopamine (MAR12027)
   5-S-Cysteinyldopamine [cytosol] ⇌ 5-S-Cysteinyldopamine [extracellular]

6722. Transport of 5-S-Glutathionyl-Dopamine (MAR12029_EXP_1), EC 3.6.3.44
   5-S-glutathionyl-dopamine [cytosol] + ATP [cytosol] + H2O [cytosol] → 5-S-glutathionyl-dopamine [extracellular] + ADP [cytosol] + H+ [cytosol] + Pi [cytosol]
   Genes: RALBP1

6723. Transport of 5-S-Glutathionyl-Dopamine (MAR12029_EXP_2), EC 3.6.3.44
   5-S-glutathionyl-dopamine [cytosol] + ATP [cytosol] + H2O [cytosol] → 5-S-glutathionyl-dopamine [extracellular] + ADP [cytosol] + H+ [cytosol] + Pi [cytosol]
   Genes: ABCC1

6724. Transport of 6, 7-Dihydroxy-1, 2, 3, 4-Tetrahydroisoquinoline (MAR12031)
   6,7-dihydroxy-1,2,3,4-tetrahydroisoquinoline [cytosol] ⇌ 6,7-dihydroxy-1,2,3,4-tetrahydroisoquinoline [extracellular]

6725. Transport of 6, 7-Dihydroxy-1, 2, 3, 4-Tetrahydroisoquinoline (MAR12033)
   1,2-dehydrosalsolinol [cytosol] ⇌ 1,2-dehydrosalsolinol [extracellular]

6726. Ceramide Diffusion (MAR12040)
   ceramide pool [extracellular] ⇌ ceramide pool [cytosol]

6727. MAR00730
   ceramide pool [cytosol] ⇌ ceramide pool [endoplasmic reticulum]
   Genes: CERT1 or VAPB or CSNK1G2 or PPM1L or PRKD1

6728. MAR00731
   ceramide pool [cytosol] → ceramide pool [Golgi apparatus]
   Genes: CERT1

6729. Ceramide Transport Protei (MAR12117)
   ceramide pool [cytosol] ⇌ ceramide pool [nucleus]

6730. Ganglioside Ga1 (Asialo Gm1) Endocytosis (MAR12045)
   GA1 [extracellular] → GA1 [lysosome]

6731. Ganglioside Gm1A Endocytosis (MAR12046)
   GM1alpha [extracellular] → GM1alpha [lysosome]

6732. Ganglioside Gm2A Endocytosis (MAR12047)
   GM2alpha [extracellular] → GM2alpha [lysosome]

6733. Lactosylceramide Endocytosis (MAR12048)
   Galactosyl Glucosyl Ceramide [extracellular] → Galactosyl Glucosyl Ceramide [Golgi apparatus]

6734. Lactosylceramide Endocytosis (MAR12049)
   Galactosyl Glucosyl Ceramide [extracellular] → Galactosyl Glucosyl Ceramide [lysosome]

6735. Ganglioside Gd3 Endocytosis (MAR12051)
   GD3 [extracellular] → GD3 [Golgi apparatus]

6736. Ganglioside Gd3 Endocytosis (MAR12052)
   GD3 [extracellular] → GD3 [lysosome]

6737. Transport of Gd3, Lysosomal (MAR12122)
   GD3 [lysosome] → GD3 [cytosol]

6738. Transport of Gd3, Mitochondrial (MAR12123)
   GD3 [cytosol] → GD3 [mitochondria]

6739. Ganglioside Gm1 Endocytosis (MAR12057)
   Ganglioside Gm1 [extracellular] → Ganglioside Gm1 [Golgi apparatus]

6740. Ganglioside Gm1 Endocytosis (MAR12058)
   Ganglioside Gm1 [extracellular] → Ganglioside Gm1 [lysosome]

6741. Ganglioside Gm2 Endocytosis (MAR12059)
   GM2 [extracellular] → GM2 [Golgi apparatus]

6742. Ganglioside Gm2 Endocytosis (MAR12060)
   GM2 [extracellular] → GM2 [lysosome]

6743. Ammonia Er Transport, Diffusion (MAR12089)
   NH4+ [cytosol] ⇌ NH4+ [endoplasmic reticulum]

6744. Omega Hydroxy Testosterone Transport (MAR12090)
   19-hydroxytestosterone [cytosol] ⇌ 19-hydroxytestosterone [endoplasmic reticulum]

6745. Fatty Acid Intracellular Transport, Mitochondrial (MAR12093)
   (9Z,12Z,15Z,18Z)-tetracosatetraenoyl-CoA [cytosol] ⇌ (9Z,12Z,15Z,18Z)-tetracosatetraenoyl-CoA [mitochondria]

6746. Fatty Acid Intracellular Transport, Mitochondrial (MAR12094)
   (6Z,9Z,12Z,15Z,18Z)-tetracosapentaenoyl-CoA [cytosol] ⇌ (6Z,9Z,12Z,15Z,18Z)-tetracosapentaenoyl-CoA [mitochondria]

6747. Fatty Acid Intracellular Transport, Mitochondrial (MAR12095)
   (9Z,12Z,15Z,18Z,21Z)-tetracosapentaenoyl-CoA [cytosol] ⇌ (9Z,12Z,15Z,18Z,21Z)-tetracosapentaenoyl-CoA [mitochondria]

6748. Phytoceramide Transport, Golgi Apparatus (MAR12098)
   Phytoceramide [cytosol] → Phytoceramide [Golgi apparatus]

6749. Phytoceramide Transport, Endoplasmatic Reticulum (MAR12099)
   Phytoceramide [cytosol] → Phytoceramide [endoplasmic reticulum]

6750. Sphingosine Intracellular Transport (MAR12102)
   sphingosine [cytosol] ⇌ sphingosine [nucleus]

6751. Sphingosine Intracellular Transport (MAR12103)
   sphingosine [cytosol] ⇌ sphingosine [Golgi apparatus]

6752. Dihydroceramide Transport, Golgi Apparatus (MAR12107)
   dihydroceramide pool [cytosol] → dihydroceramide pool [Golgi apparatus]

6753. Dihydroceramide Transport, Endoplasmatic Reticulum (MAR12108)
   dihydroceramide pool [cytosol] → dihydroceramide pool [endoplasmic reticulum]

6754. Phytosphingosine Transport, from Golgi to Cytosol (Flippase?) (MAR12109)
   phytosphingosine [Golgi apparatus] → phytosphingosine [cytosol]

6755. Phytosphingosine Transport, from Er to Cytosol (Flippase?) (MAR12110)
   phytosphingosine [endoplasmic reticulum] → phytosphingosine [cytosol]

6756. Transport of 3, 4-Dihydroxyphenylethanol via Passive Diffusion (MAR12113)
   3,4-Dihydroxyphenylethanol [extracellular] ⇌ 3,4-Dihydroxyphenylethanol [cytosol]

6757. Galactocerebroside Intracellular Transport (MAR12115)
   D-galactosyl-N-acylsphingosine [cytosol] ⇌ D-galactosyl-N-acylsphingosine [endoplasmic reticulum]

6758. Galactocerebroside Intracellular Transport (MAR12116)
   D-galactosyl-N-acylsphingosine [cytosol] ⇌ D-galactosyl-N-acylsphingosine [nucleus]

6759. Transport of Gd1A (MAR12118)
   GD1a [Golgi apparatus] → GD1a [cytosol]

6760. Transport of Gd1A (MAR12119)
   GD1a [cytosol] → GD1a [nucleus]

6761. ADP/ATP Transporter, Golgi (MAR12120)
   ADP [Golgi apparatus] + ATP [cytosol] → ADP [cytosol] + ATP [Golgi apparatus]

6762. Transport of Gd1B (MAR12121)
   GD1b [cytosol] ⇌ GD1b [lysosome]

6763. Adenosine 3', 5'-Bisphosphate Lysosome Transport (MAR12124)
   PAP [lysosome] → PAP [cytosol]

6764. Glucuronidated bile acid excretion (CA-24G) (MAR12169_EXP_1)
   ATP [cytosol] + H2O [cytosol] + Cholic acid-24glucuronide, CA-24G [cytosol] → ADP [cytosol] + H+ [cytosol] + Pi [cytosol] + Cholic acid-24glucuronide, CA-24G [extracellular]
   Genes: ABCC2

6765. Glucuronidated bile acid excretion (CA-24G) (MAR12169_EXP_2)
   ATP [cytosol] + H2O [cytosol] + Cholic acid-24glucuronide, CA-24G [cytosol] → ADP [cytosol] + H+ [cytosol] + Pi [cytosol] + Cholic acid-24glucuronide, CA-24G [extracellular]
   Genes: ABCC3

6766. Glucuronidated bile acid excretion (CA-24G) (MAR12169_EXP_3)
   ATP [cytosol] + H2O [cytosol] + Cholic acid-24glucuronide, CA-24G [cytosol] → ADP [cytosol] + H+ [cytosol] + Pi [cytosol] + Cholic acid-24glucuronide, CA-24G [extracellular]
   Genes: ABCG2

6767. Glucuronidated Compound Transport (CA-24G) (MAR12170)
   Cholic acid-24glucuronide, CA-24G [cytosol] ⇌ Cholic acid-24glucuronide, CA-24G [endoplasmic reticulum]

6768. Glucuronidated bile acid excretion (CDCA-24G) (MAR12176_EXP_1)
   ATP [cytosol] + H2O [cytosol] + Chenodeoxycholic acid-24glucuronide, CDCA-24G [cytosol] → ADP [cytosol] + H+ [cytosol] + Pi [cytosol] + Chenodeoxycholic acid-24glucuronide, CDCA-24G [extracellular]
   Genes: ABCC2

6769. Glucuronidated bile acid excretion (CDCA-24G) (MAR12176_EXP_2)
   ATP [cytosol] + H2O [cytosol] + Chenodeoxycholic acid-24glucuronide, CDCA-24G [cytosol] → ADP [cytosol] + H+ [cytosol] + Pi [cytosol] + Chenodeoxycholic acid-24glucuronide, CDCA-24G [extracellular]
   Genes: ABCB11

6770. Glucuronidated bile acid excretion (CDCA-24G) (MAR12176_EXP_3)
   ATP [cytosol] + H2O [cytosol] + Chenodeoxycholic acid-24glucuronide, CDCA-24G [cytosol] → ADP [cytosol] + H+ [cytosol] + Pi [cytosol] + Chenodeoxycholic acid-24glucuronide, CDCA-24G [extracellular]
   Genes: ABCC3

6771. Glucuronidated bile acid excretion (CDCA-24G) (MAR12176_EXP_4)
   ATP [cytosol] + H2O [cytosol] + Chenodeoxycholic acid-24glucuronide, CDCA-24G [cytosol] → ADP [cytosol] + H+ [cytosol] + Pi [cytosol] + Chenodeoxycholic acid-24glucuronide, CDCA-24G [extracellular]
   Genes: ABCG2

6772. Glucuronidated Compound Transport (CDCA-24G) (MAR12177)
   Chenodeoxycholic acid-24glucuronide, CDCA-24G [cytosol] ⇌ Chenodeoxycholic acid-24glucuronide, CDCA-24G [endoplasmic reticulum]

6773. Glucuronidated bile acid excretion (CDCA-3G) (MAR12180_EXP_1)
   ATP [cytosol] + H2O [cytosol] + Chenodeoxycholic acid-3glucuronide, CDCA-3G [cytosol] → ADP [cytosol] + H+ [cytosol] + Pi [cytosol] + Chenodeoxycholic acid-3glucuronide, CDCA-3G [extracellular]
   Genes: ABCC2

6774. Glucuronidated bile acid excretion (CDCA-3G) (MAR12180_EXP_2)
   ATP [cytosol] + H2O [cytosol] + Chenodeoxycholic acid-3glucuronide, CDCA-3G [cytosol] → ADP [cytosol] + H+ [cytosol] + Pi [cytosol] + Chenodeoxycholic acid-3glucuronide, CDCA-3G [extracellular]
   Genes: ABCB11

6775. Glucuronidated bile acid excretion (CDCA-3G) (MAR12180_EXP_3)
   ATP [cytosol] + H2O [cytosol] + Chenodeoxycholic acid-3glucuronide, CDCA-3G [cytosol] → ADP [cytosol] + H+ [cytosol] + Pi [cytosol] + Chenodeoxycholic acid-3glucuronide, CDCA-3G [extracellular]
   Genes: ABCC3

6776. Glucuronidated bile acid excretion (CDCA-3G) (MAR12180_EXP_4)
   ATP [cytosol] + H2O [cytosol] + Chenodeoxycholic acid-3glucuronide, CDCA-3G [cytosol] → ADP [cytosol] + H+ [cytosol] + Pi [cytosol] + Chenodeoxycholic acid-3glucuronide, CDCA-3G [extracellular]
   Genes: ABCG2

6777. Glucuronidated Compound Transport (CDCA-3G) (MAR12181)
   Chenodeoxycholic acid-3glucuronide, CDCA-3G [cytosol] ⇌ Chenodeoxycholic acid-3glucuronide, CDCA-3G [endoplasmic reticulum]

6778. Glucuronidated bile acid excretion (DCA-24g) (MAR12189_EXP_1)
   ATP [cytosol] + H2O [cytosol] + Deoxycholic acid-24glucuronide, CDA-24G [cytosol] → ADP [cytosol] + H+ [cytosol] + Pi [cytosol] + Deoxycholic acid-24glucuronide, CDA-24G [extracellular]
   Genes: ABCC2

6779. Glucuronidated bile acid excretion (DCA-24g) (MAR12189_EXP_2)
   ATP [cytosol] + H2O [cytosol] + Deoxycholic acid-24glucuronide, CDA-24G [cytosol] → ADP [cytosol] + H+ [cytosol] + Pi [cytosol] + Deoxycholic acid-24glucuronide, CDA-24G [extracellular]
   Genes: ABCB11

6780. Glucuronidated bile acid excretion (DCA-24g) (MAR12189_EXP_3)
   ATP [cytosol] + H2O [cytosol] + Deoxycholic acid-24glucuronide, CDA-24G [cytosol] → ADP [cytosol] + H+ [cytosol] + Pi [cytosol] + Deoxycholic acid-24glucuronide, CDA-24G [extracellular]
   Genes: ABCC3

6781. Glucuronidated bile acid excretion (DCA-24g) (MAR12189_EXP_4)
   ATP [cytosol] + H2O [cytosol] + Deoxycholic acid-24glucuronide, CDA-24G [cytosol] → ADP [cytosol] + H+ [cytosol] + Pi [cytosol] + Deoxycholic acid-24glucuronide, CDA-24G [extracellular]
   Genes: ABCG2

6782. Glucuronidated Compound Transport (DCA-24g) (MAR12190)
   Deoxycholic acid-24glucuronide, CDA-24G [cytosol] ⇌ Deoxycholic acid-24glucuronide, CDA-24G [endoplasmic reticulum]

6783. Glucuronidated bile acid excretion (DCA-3G) (MAR12193_EXP_1)
   ATP [cytosol] + H2O [cytosol] + Deoxycholic acid-3glucuronide, CDA-3G [cytosol] → ADP [cytosol] + H+ [cytosol] + Pi [cytosol] + Deoxycholic acid-3glucuronide, CDA-3G [extracellular]
   Genes: ABCC2

6784. Glucuronidated bile acid excretion (DCA-3G) (MAR12193_EXP_2)
   ATP [cytosol] + H2O [cytosol] + Deoxycholic acid-3glucuronide, CDA-3G [cytosol] → ADP [cytosol] + H+ [cytosol] + Pi [cytosol] + Deoxycholic acid-3glucuronide, CDA-3G [extracellular]
   Genes: ABCB11

6785. Glucuronidated bile acid excretion (DCA-3G) (MAR12193_EXP_3)
   ATP [cytosol] + H2O [cytosol] + Deoxycholic acid-3glucuronide, CDA-3G [cytosol] → ADP [cytosol] + H+ [cytosol] + Pi [cytosol] + Deoxycholic acid-3glucuronide, CDA-3G [extracellular]
   Genes: ABCC3

6786. Glucuronidated bile acid excretion (DCA-3G) (MAR12193_EXP_4)
   ATP [cytosol] + H2O [cytosol] + Deoxycholic acid-3glucuronide, CDA-3G [cytosol] → ADP [cytosol] + H+ [cytosol] + Pi [cytosol] + Deoxycholic acid-3glucuronide, CDA-3G [extracellular]
   Genes: ABCG2

6787. Glucuronidated Compound Transport (DCA-3G) (MAR12194)
   Deoxycholic acid-3glucuronide, CDA-3G [cytosol] ⇌ Deoxycholic acid-3glucuronide, CDA-3G [endoplasmic reticulum]

6788. Glucuronidated bile acid excretion (HCA-24G) (MAR12248_EXP_1)
   ATP [cytosol] + H2O [cytosol] + Hyocholic acid-24glucuronide, HCA-24G [cytosol] → ADP [cytosol] + H+ [cytosol] + Pi [cytosol] + Hyocholic acid-24glucuronide, HCA-24G [extracellular]
   Genes: ABCC2

6789. Glucuronidated bile acid excretion (HCA-24G) (MAR12248_EXP_2)
   ATP [cytosol] + H2O [cytosol] + Hyocholic acid-24glucuronide, HCA-24G [cytosol] → ADP [cytosol] + H+ [cytosol] + Pi [cytosol] + Hyocholic acid-24glucuronide, HCA-24G [extracellular]
   Genes: ABCB11

6790. Glucuronidated bile acid excretion (HCA-24G) (MAR12248_EXP_3)
   ATP [cytosol] + H2O [cytosol] + Hyocholic acid-24glucuronide, HCA-24G [cytosol] → ADP [cytosol] + H+ [cytosol] + Pi [cytosol] + Hyocholic acid-24glucuronide, HCA-24G [extracellular]
   Genes: ABCC3

6791. Glucuronidated bile acid excretion (HCA-24G) (MAR12248_EXP_4)
   ATP [cytosol] + H2O [cytosol] + Hyocholic acid-24glucuronide, HCA-24G [cytosol] → ADP [cytosol] + H+ [cytosol] + Pi [cytosol] + Hyocholic acid-24glucuronide, HCA-24G [extracellular]
   Genes: ABCG2

6792. Glucuronidated Compound Transport (HCA-24G) (MAR12249)
   Hyocholic acid-24glucuronide, HCA-24G [cytosol] ⇌ Hyocholic acid-24glucuronide, HCA-24G [endoplasmic reticulum]

6793. Glucuronidated bile acid excretion (HCA-6G) (MAR12252_EXP_1)
   ATP [cytosol] + H2O [cytosol] + Hyocholic acid-6glucuronide, HCA-6G [cytosol] → ADP [cytosol] + H+ [cytosol] + Pi [cytosol] + Hyocholic acid-6glucuronide, HCA-6G [extracellular]
   Genes: ABCC2

6794. Glucuronidated bile acid excretion (HCA-6G) (MAR12252_EXP_2)
   ATP [cytosol] + H2O [cytosol] + Hyocholic acid-6glucuronide, HCA-6G [cytosol] → ADP [cytosol] + H+ [cytosol] + Pi [cytosol] + Hyocholic acid-6glucuronide, HCA-6G [extracellular]
   Genes: ABCB11

6795. Glucuronidated bile acid excretion (HCA-6G) (MAR12252_EXP_3)
   ATP [cytosol] + H2O [cytosol] + Hyocholic acid-6glucuronide, HCA-6G [cytosol] → ADP [cytosol] + H+ [cytosol] + Pi [cytosol] + Hyocholic acid-6glucuronide, HCA-6G [extracellular]
   Genes: ABCC3

6796. Glucuronidated bile acid excretion (HCA-6G) (MAR12252_EXP_4)
   ATP [cytosol] + H2O [cytosol] + Hyocholic acid-6glucuronide, HCA-6G [cytosol] → ADP [cytosol] + H+ [cytosol] + Pi [cytosol] + Hyocholic acid-6glucuronide, HCA-6G [extracellular]
   Genes: ABCG2

6797. Glucuronidated Compound Transport (HCA-6G) (MAR12253)
   Hyocholic acid-6glucuronide, HCA-6G [cytosol] ⇌ Hyocholic acid-6glucuronide, HCA-6G [endoplasmic reticulum]

6798. Glucuronidated bile acid excretion (HDCA-24G) (MAR12256_EXP_1)
   ATP [cytosol] + H2O [cytosol] + Hyodeoxycholic acid-24glucuronide, HDCA-24G [cytosol] → ADP [cytosol] + H+ [cytosol] + Pi [cytosol] + Hyodeoxycholic acid-24glucuronide, HDCA-24G [extracellular]
   Genes: ABCC2

6799. Glucuronidated bile acid excretion (HDCA-24G) (MAR12256_EXP_2)
   ATP [cytosol] + H2O [cytosol] + Hyodeoxycholic acid-24glucuronide, HDCA-24G [cytosol] → ADP [cytosol] + H+ [cytosol] + Pi [cytosol] + Hyodeoxycholic acid-24glucuronide, HDCA-24G [extracellular]
   Genes: ABCB11

6800. Glucuronidated bile acid excretion (HDCA-24G) (MAR12256_EXP_3)
   ATP [cytosol] + H2O [cytosol] + Hyodeoxycholic acid-24glucuronide, HDCA-24G [cytosol] → ADP [cytosol] + H+ [cytosol] + Pi [cytosol] + Hyodeoxycholic acid-24glucuronide, HDCA-24G [extracellular]
   Genes: ABCC3

6801. Glucuronidated bile acid excretion (HDCA-24G) (MAR12256_EXP_4)
   ATP [cytosol] + H2O [cytosol] + Hyodeoxycholic acid-24glucuronide, HDCA-24G [cytosol] → ADP [cytosol] + H+ [cytosol] + Pi [cytosol] + Hyodeoxycholic acid-24glucuronide, HDCA-24G [extracellular]
   Genes: ABCG2

6802. Glucuronidated Compound Transport (HDCA-24G) (MAR12257)
   Hyodeoxycholic acid-24glucuronide, HDCA-24G [cytosol] ⇌ Hyodeoxycholic acid-24glucuronide, HDCA-24G [endoplasmic reticulum]

6803. Glucuronidated bile acid excretion (HDCA-6G) (MAR12260_EXP_1)
   ATP [cytosol] + H2O [cytosol] + Hyodeoxycholic acid-6glucuronide, HDCA-6G [cytosol] → ADP [cytosol] + H+ [cytosol] + Pi [cytosol] + Hyodeoxycholic acid-6glucuronide, HDCA-6G [extracellular]
   Genes: ABCC2

6804. Glucuronidated bile acid excretion (HDCA-6G) (MAR12260_EXP_2)
   ATP [cytosol] + H2O [cytosol] + Hyodeoxycholic acid-6glucuronide, HDCA-6G [cytosol] → ADP [cytosol] + H+ [cytosol] + Pi [cytosol] + Hyodeoxycholic acid-6glucuronide, HDCA-6G [extracellular]
   Genes: ABCB11

6805. Glucuronidated bile acid excretion (HDCA-6G) (MAR12260_EXP_3)
   ATP [cytosol] + H2O [cytosol] + Hyodeoxycholic acid-6glucuronide, HDCA-6G [cytosol] → ADP [cytosol] + H+ [cytosol] + Pi [cytosol] + Hyodeoxycholic acid-6glucuronide, HDCA-6G [extracellular]
   Genes: ABCC3

6806. Glucuronidated bile acid excretion (HDCA-6G) (MAR12260_EXP_4)
   ATP [cytosol] + H2O [cytosol] + Hyodeoxycholic acid-6glucuronide, HDCA-6G [cytosol] → ADP [cytosol] + H+ [cytosol] + Pi [cytosol] + Hyodeoxycholic acid-6glucuronide, HDCA-6G [extracellular]
   Genes: ABCG2

6807. Glucuronidated Compound Transport (HDCA-6G) (MAR12261)
   Hyodeoxycholic acid-6glucuronide, HDCA-6G [cytosol] ⇌ Hyodeoxycholic acid-6glucuronide, HDCA-6G [endoplasmic reticulum]

6808. Glucuronidated bile acid excretion (LCA-24G) (MAR12274_EXP_1)
   ATP [cytosol] + H2O [cytosol] + Lithocholic acid-24glucuronide, CDCA-24G [cytosol] → ADP [cytosol] + H+ [cytosol] + Pi [cytosol] + Lithocholic acid-24glucuronide, CDCA-24G [extracellular]
   Genes: ABCC2

6809. Glucuronidated bile acid excretion (LCA-24G) (MAR12274_EXP_2)
   ATP [cytosol] + H2O [cytosol] + Lithocholic acid-24glucuronide, CDCA-24G [cytosol] → ADP [cytosol] + H+ [cytosol] + Pi [cytosol] + Lithocholic acid-24glucuronide, CDCA-24G [extracellular]
   Genes: ABCB11

6810. Glucuronidated bile acid excretion (LCA-24G) (MAR12274_EXP_3)
   ATP [cytosol] + H2O [cytosol] + Lithocholic acid-24glucuronide, CDCA-24G [cytosol] → ADP [cytosol] + H+ [cytosol] + Pi [cytosol] + Lithocholic acid-24glucuronide, CDCA-24G [extracellular]
   Genes: ABCC3

6811. Glucuronidated bile acid excretion (LCA-24G) (MAR12274_EXP_4)
   ATP [cytosol] + H2O [cytosol] + Lithocholic acid-24glucuronide, CDCA-24G [cytosol] → ADP [cytosol] + H+ [cytosol] + Pi [cytosol] + Lithocholic acid-24glucuronide, CDCA-24G [extracellular]
   Genes: ABCG2

6812. Glucuronidated Compound Transport (LCA-24G) (MAR12275)
   Lithocholic acid-24glucuronide, CDCA-24G [cytosol] ⇌ Lithocholic acid-24glucuronide, CDCA-24G [endoplasmic reticulum]

6813. Glucuronidated bile acid excretion (LCA-3G) (MAR12278_EXP_1)
   ATP [cytosol] + H2O [cytosol] + Lithocholic acid-3glucuronide, CDCA-3G [cytosol] → ADP [cytosol] + H+ [cytosol] + Pi [cytosol] + Lithocholic acid-3glucuronide, CDCA-3G [extracellular]
   Genes: ABCC2

6814. Glucuronidated bile acid excretion (LCA-3G) (MAR12278_EXP_2)
   ATP [cytosol] + H2O [cytosol] + Lithocholic acid-3glucuronide, CDCA-3G [cytosol] → ADP [cytosol] + H+ [cytosol] + Pi [cytosol] + Lithocholic acid-3glucuronide, CDCA-3G [extracellular]
   Genes: ABCB11

6815. Glucuronidated bile acid excretion (LCA-3G) (MAR12278_EXP_3)
   ATP [cytosol] + H2O [cytosol] + Lithocholic acid-3glucuronide, CDCA-3G [cytosol] → ADP [cytosol] + H+ [cytosol] + Pi [cytosol] + Lithocholic acid-3glucuronide, CDCA-3G [extracellular]
   Genes: ABCC3

6816. Glucuronidated bile acid excretion (LCA-3G) (MAR12278_EXP_4)
   ATP [cytosol] + H2O [cytosol] + Lithocholic acid-3glucuronide, CDCA-3G [cytosol] → ADP [cytosol] + H+ [cytosol] + Pi [cytosol] + Lithocholic acid-3glucuronide, CDCA-3G [extracellular]
   Genes: ABCG2

6817. Glucuronidated Compound Transport (LCA-3G) (MAR12279)
   Lithocholic acid-3glucuronide, CDCA-3G [cytosol] ⇌ Lithocholic acid-3glucuronide, CDCA-3G [endoplasmic reticulum]

6818. Bile salt transport (hyodeoxycholic acid) (MAR12283)
   hyodeoxycholate [cytosol] ⇌ hyodeoxycholate [endoplasmic reticulum]

6819. uptake of 1-OH-midazolam-glucuronide into hepatocytes (MAR12336)
   1'-OH-midazolam-glucuronide [extracellular] ⇌ 1'-OH-midazolam-glucuronide [cytosol]

6820. 1HMDGLUCitr (MAR12883)
   1'-OH-midazolam-glucuronide [endoplasmic reticulum] ⇌ 1'-OH-midazolam-glucuronide [cytosol]

6821. release of 3-hydroxy-lovastatin acid form into bile (MAR12370)
   ATP [cytosol] + H2O [cytosol] + 3''-hydroxy-lovastatin acid form [cytosol] → ADP [cytosol] + H+ [cytosol] + Pi [cytosol] + 3''-hydroxy-lovastatin acid form [extracellular]

6822. efflux of 3-S-hydroxy-pravastatin-tetranor into bile (MAR12373_EXP_1)
   ATP [cytosol] + H2O [cytosol] + 3'-S-hydroxy-pravastatin-tetranor [cytosol] → ADP [cytosol] + H+ [cytosol] + Pi [cytosol] + 3'-S-hydroxy-pravastatin-tetranor [extracellular]
   Genes: ABCC2

6823. exit of 3-S-hydroxy-pravastatin-tetranor into hepatic vein (MAR12374)
   3'-S-hydroxy-pravastatin-tetranor [cytosol] ⇌ 3'-S-hydroxy-pravastatin-tetranor [extracellular]

6824. efflux of 3-S-hydroxy-pravastatin-tetranor into bile (MAR12373_EXP_2)
   ATP [cytosol] + H2O [cytosol] + 3'-S-hydroxy-pravastatin-tetranor [cytosol] → ADP [cytosol] + H+ [cytosol] + Pi [cytosol] + 3'-S-hydroxy-pravastatin-tetranor [extracellular]
   Genes: ABCB11

6825. efflux of 3-S-hydroxy-pravastatin-tetranor into bile (MAR12373_EXP_3)
   ATP [cytosol] + H2O [cytosol] + 3'-S-hydroxy-pravastatin-tetranor [cytosol] → ADP [cytosol] + H+ [cytosol] + Pi [cytosol] + 3'-S-hydroxy-pravastatin-tetranor [extracellular]
   Genes: ABCG2

6826. efflux of 3-hydroxy-simvastatin-acid form into bile (MAR12380)
   ATP [cytosol] + H2O [cytosol] + 3'-hydroxy-simvastatin-acid form [cytosol] → ADP [cytosol] + H+ [cytosol] + Pi [cytosol] + 3'-hydroxy-simvastatin-acid form [extracellular]

6827. efflux of 3-OH-acetaminophen into hepatic vein (MAR12388)
   ATP [cytosol] + H2O [cytosol] + 3-hydroxy-acetaminophen [cytosol] → ADP [cytosol] + H+ [cytosol] + Pi [cytosol] + 3-hydroxy-acetaminophen [extracellular]

6828. exit of 5-hydroxy-fluvastatin-glucuronide into hepatic vein for excretion in urine (MAR12413)
   5-hydroxy-fluvastatin-glucuronide [cytosol] ⇌ 5-hydroxy-fluvastatin-glucuronide [extracellular]

6829. efflux of 6-beta-carboxy-simvastatin-acid form into bile (MAR12426)
   ATP [cytosol] + H2O [cytosol] + 6'-beta-carboxy-simvastatin-acid form [cytosol] → ADP [cytosol] + H+ [cytosol] + Pi [cytosol] + 6'-beta-carboxy-simvastatin-acid form [extracellular]

6830. uptake of 6-beta-hydroxy-lovastatin by hepatocytes (MAR12433)
   6'-beta-hydroxy-lovastatin lactone form [extracellular] ⇌ 6'-beta-hydroxy-lovastatin lactone form [cytosol]

6831. 6HLVSTitr (MAR12915)
   6'-beta-hydroxy-lovastatin lactone form [endoplasmic reticulum] ⇌ 6'-beta-hydroxy-lovastatin lactone form [cytosol]

6832. efflux of 6-beta-hydroxy-methyl-simvastatin-acid into bile (MAR12435)
   ATP [cytosol] + H2O [cytosol] + 6'-beta-hydroxy-methyl-simvastatin-acid form [cytosol] → ADP [cytosol] + H+ [cytosol] + Pi [cytosol] + 6'-beta-hydroxy-methyl-simvastatin-acid form [extracellular]

6833. efflux of 6-beta-hydroxy simvastatin acid into bile (MAR12438)
   ATP [cytosol] + H2O [cytosol] + 6'-beta-hydroxy simvastatin acid [cytosol] → ADP [cytosol] + H+ [cytosol] + Pi [cytosol] + 6'-beta-hydroxy simvastatin acid [extracellular]

6834. uptake of 6-exomethylene-lovastatin by hepatocytes (MAR12442)
   6'-exomethylene-lovastatin lactone form [extracellular] ⇌ 6'-exomethylene-lovastatin lactone form [cytosol]

6835. 6MELVSTitr (MAR12920)
   6'-exomethylene-lovastatin lactone form [endoplasmic reticulum] ⇌ 6'-exomethylene-lovastatin lactone form [cytosol]

6836. exit of 6-hydroxy-fluvastatin-glucuronide into hepatic vein for excretion in urine (MAR12445)
   6-hydroxy-fluvastatin-glucuronide [cytosol] ⇌ 6-hydroxy-fluvastatin-glucuronide [extracellular]

6837. efflux of 6-hydroxy-fluvastatin into bile for excretion into faeces (MAR12447)
   ATP [cytosol] + H2O [cytosol] + 6-hydroxy-fluvastatin [cytosol] → ADP [cytosol] + H+ [cytosol] + Pi [cytosol] + 6-hydroxy-fluvastatin [extracellular]

6838. uptake of allopurinol by the enterocytes (MAR12460)
   H+ [extracellular] + allopurinol [extracellular] → H+ [cytosol] + allopurinol [cytosol]
   Genes: SLC28A3

6839. uptake of allopurinol by the hepatocytes (MAR12473)
   allopurinol [extracellular] ⇌ allopurinol [cytosol]
   Genes: SLC22A7

6840. uptake of allopurinol by the enterocytes (MAR12471_EXP_1)
   Na+ [extracellular] + allopurinol [extracellular] → Na+ [cytosol] + allopurinol [cytosol]
   Genes: SLC28A2

6841. uptake of allopurinol by the enterocytes (MAR12471_EXP_2)
   Na+ [extracellular] + allopurinol [extracellular] → Na+ [cytosol] + allopurinol [cytosol]
   Genes: SLC28A1

6842. uptake of allopurinol by the enterocytes (MAR12471_EXP_3)
   Na+ [extracellular] + allopurinol [extracellular] → Na+ [cytosol] + allopurinol [cytosol]
   Genes: SLC28A3

6843. efflux of AM1A4N-cyclosporine into bile (MAR12478)
   ATP [cytosol] + H2O [cytosol] + AM1A4N (cyclosporine) [cytosol] → ADP [cytosol] + H+ [cytosol] + Pi [cytosol] + AM1A4N (cyclosporine) [extracellular]

6844. efflux of AM1Ac-cyclosporine into hepatic vein (MAR12480)
   AM1Ac (cyclosporine) [cytosol] ⇌ AM1Ac (cyclosporine) [extracellular]

6845. efflux of AM1AL-cyclosporine into bile (MAR12485)
   ATP [cytosol] + H2O [cytosol] + AM1AL (cyclosporine) [cytosol] → ADP [cytosol] + H+ [cytosol] + Pi [cytosol] + AM1AL (cyclosporine) [extracellular]

6846. efflux of AM1AL (cyclosporine) into portal blood (MAR12486)
   AM1AL (cyclosporine) [cytosol] ⇌ AM1AL (cyclosporine) [extracellular]

6847. efflux of AM1c4N9-cyclosporine into bile (MAR12488)
   ATP [cytosol] + H2O [cytosol] + AM1c4N9 (cyclosporine) [cytosol] → ADP [cytosol] + H+ [cytosol] + Pi [cytosol] + AM1c4N9 (cyclosporine) [extracellular]

6848. efflux of AM1c-glucuronide into bile (MAR12496)
   ATP [cytosol] + H2O [cytosol] + AM1c-glucuronide (cyclosporine) [cytosol] → ADP [cytosol] + H+ [cytosol] + Pi [cytosol] + AM1c-glucuronide (cyclosporine) [extracellular]

6849. efflux of AM4N-cyclosporine into bile (MAR12504)
   ATP [cytosol] + H2O [cytosol] + AM4N (cyclosporine) [cytosol] → ADP [cytosol] + H+ [cytosol] + Pi [cytosol] + AM4N (cyclosporine) [extracellular]

6850. efflux of AM4N (cyclosporine) into portal blood (MAR12505)
   AM4N (cyclosporine) [cytosol] ⇌ AM4N (cyclosporine) [extracellular]

6851. release of S-carboxy ibuprofen glucuronide into hepatic vein (MAR12526)
   S-carboxy ibuprofen glucuronide [cytosol] ⇌ S-carboxy ibuprofen glucuronide [extracellular]

6852. release of R-carboxy ibuprofen into hepatic vein (MAR12527)
   R-carboxy ibuprofen [cytosol] ⇌ R-carboxy ibuprofen [extracellular]

6853. release of S-carboxy ibuprofen into hepatic vein (MAR12529)
   S-carboxy ibuprofen [cytosol] ⇌ S-carboxy ibuprofen [extracellular]

6854. exit of cerivastatin-M1 into hepatic vein (MAR12534)
   cerivastatin-M1 [cytosol] ⇌ cerivastatin-M1 [extracellular]

6855. efflux of cerivastatin-M1 into bile (MAR12541)
   ATP [cytosol] + H2O [cytosol] + cerivastatin-M1 [cytosol] → ADP [cytosol] + H+ [cytosol] + Pi [cytosol] + cerivastatin-M1 [extracellular]
   Genes: ABCG2

6856. efflux of cerivastatin-M23 into bile (MAR12545)
   ATP [cytosol] + H2O [cytosol] + cerivastatin-M23 [cytosol] → ADP [cytosol] + H+ [cytosol] + Pi [cytosol] + cerivastatin-M23 [extracellular]
   Genes: ABCG2

6857. exit of cerivastatin-M23 into hepatic vein (MAR12546)
   cerivastatin-M23 [cytosol] ⇌ cerivastatin-M23 [extracellular]

6858. efflux of cyclosporine-sulphate into bile (MAR12553)
   ATP [cytosol] + H2O [cytosol] + cyclosporine-sulphate [cytosol] → ADP [cytosol] + H+ [cytosol] + Pi [cytosol] + cyclosporine-sulphate [extracellular]

6859. efflux of cyclosporine-sulphate into hepatic vein (MAR12554)
   cyclosporine-sulphate [cytosol] ⇌ cyclosporine-sulphate [extracellular]

6860. exit of deoxy-fluvastatin-dinor into hepatic vein for excretion in urine (MAR12563)
   deoxy-fluvastatin-dinor [cytosol] ⇌ deoxy-fluvastatin-dinor [extracellular]

6861. efflux of N-desisopropyl-fluvastatin into bile for excretion into faeces (MAR12565)
   ATP [cytosol] + H2O [cytosol] + N-desisopropyl-fluvastatin [cytosol] → ADP [cytosol] + H+ [cytosol] + Pi [cytosol] + N-desisopropyl-fluvastatin [extracellular]

6862. excretion of dehydro-gliclazide into bile (MAR12566)
   ATP [cytosol] + H2O [cytosol] + dehydro-gliclazide [cytosol] → ADP [cytosol] + H+ [cytosol] + Pi [cytosol] + dehydro-gliclazide [extracellular]

6863. excretion of dehydro-gliclazide into hepatic vein (MAR12568)
   dehydro-gliclazide [cytosol] ⇌ dehydro-gliclazide [extracellular]

6864. efflux of 31-O-Desmethyl,19-Hydroxy,37, 39-Epoxy-tacrolimus into bile (MAR12573)
   ATP [cytosol] + H2O [cytosol] + 31-O-Desmethyl,19-Hydroxy,37, 39-Epoxy-tacrolimus [cytosol] → ADP [cytosol] + H+ [cytosol] + Pi [cytosol] + 31-O-Desmethyl,19-Hydroxy,37, 39-Epoxy-tacrolimus [extracellular]

6865. exit of 31-O-Desmethyl,19-Hydroxy,37, 39-Epoxy-tacrolimus into hepatic vein (MAR12574)
   31-O-Desmethyl,19-Hydroxy,37, 39-Epoxy-tacrolimus [cytosol] → 31-O-Desmethyl,19-Hydroxy,37, 39-Epoxy-tacrolimus [extracellular]

6866. exit of des-isopropyl-dihydro-fluvastatin-tetranor-glucuronide into hepatic vein for excretion in urine (MAR12722)
   des-isopropyl-dihydro-fluvastatin-tetranor-glucuronide [cytosol] ⇌ des-isopropyl-dihydro-fluvastatin-tetranor-glucuronide [extracellular]

6867. exit of des-isopropyl-dihydro-fluvastatin-tetranor into hepatic vein for excretion in urine (MAR12723)
   des-isopropyl-dihydro-fluvastatin-tetranor [cytosol] ⇌ des-isopropyl-dihydro-fluvastatin-tetranor [extracellular]

6868. efflux of glucuronide-conjugate of 3-methoxy-acetaminophen into hepatic vein (MAR12729)
   ATP [cytosol] + H2O [cytosol] + glucuronide-conjugate of 3-methoxy-acetaminophen [cytosol] → ADP [cytosol] + H+ [cytosol] + Pi [cytosol] + glucuronide-conjugate of 3-methoxy-acetaminophen [extracellular]

6869. efflux of glucuronide-thiomethyl-acetaminophen conjugate into hepatic vein (MAR12733)
   ATP [cytosol] + H2O [cytosol] + glucuronide-thiomethyl-acetaminophen conjugate [cytosol] → ADP [cytosol] + H+ [cytosol] + Pi [cytosol] + glucuronide-thiomethyl-acetaminophen conjugate [extracellular]

6870. release of 3-hydroxy-iso-delta-4,5-hydroxy acid form of lovastatin into bile (MAR12754)
   ATP [cytosol] + H2O [cytosol] + 3'-hydroxy-iso-delta-4',5'-hydroxy acid form of lovastatin [cytosol] → ADP [cytosol] + H+ [cytosol] + Pi [cytosol] + 3'-hydroxy-iso-delta-4',5'-hydroxy acid form of lovastatin [extracellular]
   Genes: ABCB1

6871. efflux of Losartan-N1-glucuronide into hepatic vein (MAR12759)
   Losartan-N1-glucuronide [cytosol] ⇌ Losartan-N1-glucuronide [extracellular]

6872. efflux of Losartan-M1 into hepatic vein (MAR12762)
   Losartan-M1 [cytosol] ⇌ Losartan-M1 [extracellular]

6873. efflux of Losartan-M2 into hepatic vein (MAR12764)
   Losartan-M2 [cytosol] ⇌ Losartan-M2 [extracellular]

6874. efflux of Losartan-M4 (glucuronide derivative) into hepatic vein (MAR12766)
   Losartan-M4 (glucuronide derivative) [cytosol] ⇌ Losartan-M4 (glucuronide derivative) [extracellular]

6875. efflux of Losartan-M5 into hepatic vein (MAR12768)
   Losartan-M5 [cytosol] ⇌ Losartan-M5 [extracellular]

6876. efflux of lovastatin acid by P-gp from the enterocytes into lumen (MAR12776), EC 3.6.3.44
   ATP [cytosol] + H2O [cytosol] + lovastatin-hydroxyacid form [cytosol] → ADP [cytosol] + H+ [cytosol] + Pi [cytosol] + lovastatin-hydroxyacid form [extracellular]
   Genes: ABCB1

6877. efflux of N-desmethyl-rosuvastatin into bile (MAR12793)
   ATP [cytosol] + H2O [cytosol] + N-desmethyl-rosuvastatin [cytosol] → ADP [cytosol] + H+ [cytosol] + Pi [cytosol] + N-desmethyl-rosuvastatin [extracellular]
   Genes: ABCG2